3-hydroxy-4-methyl-anthranilate biosynthesis I in an organism or community that the file does not name
Subsystem of Andres (Talon-Jost/SynCom), a genome-scale metabolic model of an organism or community that the file does not name. It holds 9 reactions and 2 genes.

1. L-tryptophan:oxygen 2,3-oxidoreductase (decyclizing), EC 1.13.11.11, 1.13.11.52
   O2 + L-Tryptophan → N-Formylkynurenine  (cytosol)
   Genes: gnl_DSMZ_unitig_0_quiver_consensus_844451_845338
   KEGG R00678; MetaNetX MNXR104944

2. N-Formyl-L-kynurenine amidohydrolase, EC 3.5.1.9
   H2O + N-Formylkynurenine ⇌ H+ + Formate + L-Kynurenine  (cytosol)
   Genes: gnl_DSMZ_unitig_0_quiver_consensus_843775_844401
   KEGG R01959; MetaNetX MNXR99596

3. N-Formylanthranilate amidohydrolase, EC 3.5.1.9
   H2O + Formylanthranilate ⇌ H+ + Formate + Anthranilate  (cytosol)
   Genes: gnl_DSMZ_unitig_0_quiver_consensus_843775_844401
   KEGG R00988; MetaNetX MNXR106774

4. Aryl-formylamine amidohydrolase, EC 3.5.1.9
   H2O + 5-Hydroxy-N-formylkynurenine ⇌ H+ + Formate + 5-Hydroxykynurenine  (cytosol)
   Genes: gnl_DSMZ_unitig_0_quiver_consensus_843775_844401
   MetaNetX MNXR109212

5. L-Kynurenine,NADPH:oxygen oxidoreductase (3-hydroxylating), EC 1.14.13.9
   H+ + O2 + NADPH + L-Kynurenine → H2O + NADP + 3-Hydroxy-L-kynurenine  (cytosol)
   KEGG R01960; MetaNetX MNXR100947

6. 5-hydroxy-L-tryptophan:oxygen 2,3-dioxygenase (indole-decyclizing), EC 1.13.11.11, 1.13.11.52
   O2 + 5-Hydroxy-L-tryptophan → 5-Hydroxy-N-formylkynurenine  (cytosol)
   Genes: gnl_DSMZ_unitig_0_quiver_consensus_844451_845338
   MetaNetX MNXR107677

7. 5-hydroxytryptamine:oxygen 2,3-dioxygenase (indole-decyclizing), EC 1.13.11.11, 1.13.11.52
   O2 + Serotonin → Formyl-5-hydroxykynurenamine  (cytosol)
   Genes: gnl_DSMZ_unitig_0_quiver_consensus_844451_845338
   KEGG R02909; MetaNetX MNXR107819

8. melatonin:oxygen 2,3-dioxygenase (indole-decyclizing), EC 1.13.11.11, 1.13.11.52
   O2 + Melatonin → Formyl-N-acetyl-5-methoxykynurenamine  (cytosol)
   Genes: gnl_DSMZ_unitig_0_quiver_consensus_844451_845338
   KEGG R03628; MetaNetX MNXR108308

9. D-tryptophan:oxygen 2,3-oxidoreductase (decyclizing), EC 1.13.11.11, 1.13.11.52
   O2 + D-Tryptophan → N-Formyl-D-kynurenine  (cytosol)
   Genes: gnl_DSMZ_unitig_0_quiver_consensus_844451_845338
   KEGG R07362; MetaNetX MNXR111023

Genes: gnl_DSMZ_unitig_0_quiver_consensus_844451_845338, gnl_DSMZ_unitig_0_quiver_consensus_843775_844401